Peptidoglycan biosynthesis - Bacillus sp. BD59S
KEGG pathway babd00550
Organism: Bacillus sp. BD59S (Prokaryotes > Bacteria > Bacilli > Bacillus)
The steps and any description are KEGG's general ones. This genome's genes are matched to them by orthology.
Only part of this genome's gene assignments is listed here.
Class: Metabolism > Glycan biosynthesis and metabolism

Peptidoglycan is a macromolecule made of long aminosugar strands cross-linked by short peptides. It forms the cell wall in bacteria surrounding the cytoplasmic membrane. The glycan strands are typically comprised of repeating N-acetylglucosamine (GlcNAc) and N-acetylmuramic acid (MurNAc) disaccharides. Each MurNAc is linked to a peptide of three to five amino acid residues. Disaccharide subunits are first assembled on the cytoplasmic side of the bacterial membrane on a polyisoprenoid anchor (lipid I and II). Polymerization of disaccharide subunits by transglycosylases and cross-linking of glycan strands by transpeptidases occur on the other side of the membrane. Bacterial cell wall biosynthesis inhibitors form a major class of antibiotics.

## Reactions
UDP-N-acetylmuramoyl-L-alanine => UDP-N-acetylmuramoyl-L-alanyl-D-glutamate. ATP + UDP-N-acetylmuramoyl-L-alanine + D-Glutamate <=> ADP + Orthophosphate + UDP-N-acetylmuramoyl-L-alanyl-D-glutamate (R02783, EC 6.3.2.9). Catalysed by UDP-N-acetylmuramoylalanine--D-glutamate ligase: EKQ63_20790.
UDP-N-acetylmuramoyl-L-alanyl-gamma-D-glutamyl-L-lysine + D-Alanyl-D-alanine => UDPMurNAc(oyl-L-Ala-D-gamma-Glu-L-Lys-D-Ala-D-Ala). ATP + UDP-N-acetylmuramoyl-L-alanyl-gamma-D-glutamyl-L-lysine + D-Alanyl-D-alanine <=> ADP + Orthophosphate + UDPMurNAc(oyl-L-Ala-D-gamma-Glu-L-Lys-D-Ala-D-Ala) (R04573, EC 6.3.2.10). Catalysed by UDP-N-acetylmuramoyl-tripeptide--D-alanyl-D-alanine ligase: EKQ63_03060.
MurAc(oyl-L-Ala-D-gamma-Glu-L-Lys-D-Ala-D-Ala)-diphospho-undecaprenol => Undecaprenyl-diphospho-N-acetylmuramoyl-(N-acetylglucosamine)-L-alanyl-gamma-D-glutamyl-L-lysyl-D-alanyl-D-alanine. MurAc(oyl-L-Ala-D-gamma-Glu-L-Lys-D-Ala-D-Ala)-diphospho-undecaprenol + UDP-N-acetyl-alpha-D-glucosamine <=> Undecaprenyl-diphospho-N-acetylmuramoyl-(N-acetylglucosamine)-L-alanyl-gamma-D-glutamyl-L-lysyl-D-alanyl-D-alanine + UDP (R05662, EC 2.4.1.227). Catalysed by UDP-N-acetylglucosamine--N-acetylmuramyl-(pentapeptide) pyrophosphoryl-undecaprenol N-acetylglucosamine transferase: murG (EKQ63_20780).
UDP-N-acetylmuramoyl-L-alanyl-gamma-D-glutamyl-meso-2,6-diaminopimelate + D-Alanyl-D-alanine => UDP-N-acetylmuramoyl-L-alanyl-D-glutamyl-6-carboxy-L-lysyl-D-alanyl-D-alanine. ATP + UDP-N-acetylmuramoyl-L-alanyl-gamma-D-glutamyl-meso-2,6-diaminopimelate + D-Alanyl-D-alanine <=> ADP + Orthophosphate + UDP-N-acetylmuramoyl-L-alanyl-D-glutamyl-6-carboxy-L-lysyl-D-alanyl-D-alanine (R04617, EC 6.3.2.10). Catalysed by UDP-N-acetylmuramoyl-tripeptide--D-alanyl-D-alanine ligase: EKQ63_03060.
Undecaprenyl-diphospho-N-acetylmuramoyl-L-alanyl-D-glutamyl-meso-2,6-diaminopimeloyl-D-alanyl-D-alanine => Undecaprenyl-diphospho-N-acetylmuramoyl-(N-acetylglucosamine)-L-alanyl-D-glutamyl-meso-2,6-diaminopimeloyl-D-alanyl-D-alanine. Undecaprenyl-diphospho-N-acetylmuramoyl-L-alanyl-D-glutamyl-meso-2,6-diaminopimeloyl-D-alanyl-D-alanine + UDP-N-acetyl-alpha-D-glucosamine <=> Undecaprenyl-diphospho-N-acetylmuramoyl-(N-acetylglucosamine)-L-alanyl-D-glutamyl-meso-2,6-diaminopimeloyl-D-alanyl-D-alanine + UDP (R05032, EC 2.4.1.227). Catalysed by UDP-N-acetylglucosamine--N-acetylmuramyl-(pentapeptide) pyrophosphoryl-undecaprenol N-acetylglucosamine transferase: murG.

## Other genes on the map
spoVE (EKQ63_20785): peptidoglycan glycosyltransferase [K03588; EC 2.4.99.28]
EKQ63_20975: peptidoglycan glycosyltransferase [K03588; EC 2.4.99.28]
EKQ63_13445: D-alanyl-D-alanine carboxypeptidase [K07258; EC 3.4.16.4]
EKQ63_13650: D-alanyl-D-alanine carboxypeptidase [K07258; EC 3.4.16.4]
EKQ63_28425: D-alanyl-D-alanine carboxypeptidase [K07258; EC 3.4.16.4]
EKQ63_11585: D-alanyl-D-alanine carboxypeptidase family protein [K07260; EC 3.4.17.14]
